EXC-STARCH-N27 in Lachnobacterium bovis NK4B19
Subsystem of Lachnobacterium_bovis_NK4B19_[LacbovNK4B19_FD]-draft (thh32/MiMiC2), a genome-scale metabolic model of Lachnobacterium bovis NK4B19. It holds 3 reactions and 15 genes.

reaction | equation | compartment | EC | gene rule | PMID
ATP phosphohydrolase (protein-secreting) | H2O + ATP → Phosphate + H+ + ADP | cytosol | 7.5.2.1, 3.6.3.19 | ((scaffold00011_22909_21410 or scaffold00015_16764_16075) and (scaffold00011_20475_19108 or scaffold00015_15092_13731) and scaffold00022_34498_33479) or scaffold00007_66400_64922 or scaffold00007_16302_17348 or scaffold00016_30351_31442 or scaffold00022_35495_34518 or scaffold00031_4001_5689 or scaffold00031_18680_17265 or scaffold00043_2219_3766 | -
Maltose-ABC transport | H2O [cytosol] + ATP [cytosol] + Maltose [extracellular space] → Phosphate [cytosol] + H+ [cytosol] + ADP [cytosol] + Maltose [cytosol] | several | 7.5.2.1, 3.6.3.19 | scaffold00007_16302_17348 or scaffold00016_30351_31442 or scaffold00022_34480_33479 or scaffold00022_35495_34518 or scaffold00024_6768_8102 or scaffold00024_8120_8956 | -
ATP phosphohydrolase (disaccharide-importing) | H2O [cytosol] + ATP [cytosol] + Amylotriose [extracellular space] → Phosphate [cytosol] + H+ [cytosol] + ADP [cytosol] + Amylotriose [cytosol] | several | 7.5.2.1, 3.6.3.19 | scaffold00007_16302_17348 or scaffold00016_30351_31442 or scaffold00022_34480_33479 or scaffold00022_35495_34518 | -